A KEGG organism pathway
Organism: Drosophila ananassae (Eukaryotes > Animals > Insects > Diptera) (part 6 of 8)
Genes are placed on KEGG's reference pathway by orthology. The organism may not use every step.

[Further reactions]
  Dihydrofolate <=> Folate. Dihydrofolate + NAD+ <=> Folate + NADH + H+ (R02235, EC 1.5.1.3). Catalysed by dihydrofolate reductase: Dhfr.
  Folate <=> Tetrahydrofolate. Tetrahydrofolate + 2 NAD+ <=> Folate + 2 NADH + 2 H+ (R00937, EC 1.5.1.3). Catalysed by dihydrofolate reductase: Dhfr.
  Tetrahydrofolate <=> 10-Formyltetrahydrofolate. 10-Formyltetrahydrofolate + NADP+ + H2O <=> Tetrahydrofolate + CO2 + NADPH + H+ (R00941, EC 1.5.1.6). Catalysed by formyltetrahydrofolate dehydrogenase: 6497158.
  Folinic acid <=> 5,10-Methenyltetrahydrofolate. ATP + Folinic acid + H+ <=> ADP + Orthophosphate + 5,10-Methenyltetrahydrofolate (R02301, EC 6.3.3.2). Catalysed by 5-formyltetrahydrofolate cyclo-ligase: Mthfs (6495983).
  Tetrahydrofolate <=> 5,10-Methenyltetrahydrofolate. 5'-Phosphoribosylglycinamide + 5,10-Methenyltetrahydrofolate + H2O <=> 5'-Phosphoribosyl-N-formylglycinamide + Tetrahydrofolate (R04326, EC 2.1.2.2). Catalysed by phosphoribosylamine--glycine ligase / phosphoribosylglycinamide formyltransferase / phosphoribosylformylglycinamidine cyclo-ligase: Gart.
  Folate <=> Tetrahydrofolate. Tetrahydrofolate + 2 NADP+ <=> Folate + 2 NADPH + 2 H+ (R00940, EC 1.5.1.3). Catalysed by dihydrofolate reductase: Dhfr.
  Dihydrofolate <=> Folate. Dihydrofolate + NADP+ <=> Folate + NADPH + H+ (R02236, EC 1.5.1.3). Catalysed by dihydrofolate reductase: Dhfr.
  Methanethiol <=> Hydrogen sulfide. Methanethiol + Oxygen + H2O <=> Hydrogen sulfide + Formaldehyde + Hydrogen peroxide (R01851, EC 1.8.3.4). Catalysed by methanethiol oxidase: 116654516, 116655263, 116655264, 6500191, 6500192, 6500193.
  AMP <=> Adenosine. ATP + Adenosine <=> ADP + AMP (R00185, EC 2.7.1.20). Catalysed by adenosine kinase: Adk3 (6495092), Adk2 (6507800).
  Adenosine <=> Adenine. Adenosine + Orthophosphate <=> Adenine + alpha-D-Ribose 1-phosphate (R01561, EC 2.4.2.1). Catalysed by purine-nucleoside phosphorylase: 6507491.
  AMP <=> Adenine. AMP + Diphosphate <=> Adenine + 5-Phospho-alpha-D-ribose 1-diphosphate (R00190, EC 2.4.2.7). Catalysed by adenine phosphoribosyltransferase: Aprt (6507577).
  P1,P4-Bis(5'-adenosyl)tetraphosphate <=> ATP. P1,P4-Bis(5'-adenosyl)tetraphosphate + H2O <=> ATP + AMP (R00184, EC 3.6.1.17). Catalysed by bis(5'-nucleosidyl)-tetraphosphatase: Apf (6496976).
  ATP <=> 3',5'-Cyclic AMP. ATP <=> 3',5'-Cyclic AMP + Diphosphate (R00089, EC 4.6.1.1). Catalysed by adenylate cyclase: 26515549, 6497038, 6497039, ACXE, 6506062, 6506065, ACXD, 6507486, 6507533; adenylate cyclase 1: rut; adenylate cyclase 2: Adcy2; adenylate cyclase 3: Ac3; adenylate cyclase 8: Adcy8; adenylate cyclase 9: Ac13E.
  3',5'-Cyclic AMP <=> AMP. 3',5'-Cyclic AMP + H2O <=> AMP (R00191, EC 3.1.4.17, 3.1.4.53). Catalysed by cAMP-specific phosphodiesterase 4: dnc (6502358); dual 3',5'-cyclic-AMP and -GMP phosphodiesterase 11: Pde11; calcium/calmodulin-dependent 3',5'-cyclic nucleotide phosphodiesterase: Pde1c; high affinity cAMP-specific and IBMX-insensitive 3',5'-cyclic phosphodiesterase 8: Pde8 (6495913).
  dATP <=> dADP. dATP + Pyruvate <=> dADP + Phosphoenolpyruvate (R01138, EC 2.7.1.40). Catalysed by pyruvate kinase: 6497797, 6501213, 6506939.
  dADP <=> dAMP. ATP + dAMP <=> ADP + dADP (R01547, EC 2.7.4.3). Catalysed by adenylate kinase: Ak2, 6507622; adenylate kinase: Ak6.
  dAMP <=> Deoxyadenosine. dAMP + H2O <=> Deoxyadenosine + Orthophosphate (R02088, EC 3.1.3.5). Catalysed by 5'-nucleotidase: 6496605, Nt5b; 5'-nucleotidase: veil, 6495970, 6495971, 6495972.
  Deoxyadenosine <=> Deoxyinosine. Deoxyadenosine + H2O <=> Deoxyinosine + Ammonia (R02556, EC 3.5.4.4). Catalysed by adenosine deaminase CECR1: Adgf-E, 6499669, 6499670, Adgf-D, Adgf-A2, Adgf-A, Adgf-B.
  Deoxyadenosine <=> Adenine. Deoxyadenosine + Orthophosphate <=> Adenine + 2-Deoxy-D-ribose 1-phosphate (R02557, EC 2.4.2.1). Catalysed by purine-nucleoside phosphorylase: 6507491.
  dAMP <=> Deoxyadenosine. ATP + Deoxyadenosine <=> ADP + dAMP (R02089, EC 2.7.1.145). Catalysed by deoxynucleoside kinase: 6505870.
  Sulfite <=> Sulfate. Sulfite + Oxygen + H2O <=> Sulfate + Hydrogen peroxide (R00533, EC 1.8.3.1). Catalysed by sulfite oxidase: shop (6502009).
  Hydrogen sulfide <=> S-Sulfanylglutathione. Hydrogen sulfide + Glutathione + Quinone <=> S-Sulfanylglutathione + Hydroquinone (R11929, EC 1.8.5.8). Catalysed by eukaryotic sulfide quinone oxidoreductase: Sqor (6493435).
  S-Sulfanylglutathione <=> Sulfite. S-Sulfanylglutathione + Oxygen + H2O <=> Glutathione + Sulfite (R08678, EC 1.13.11.18). Catalysed by sulfur dioxygenase: 26514905.
  1-(5'-Phosphoribosyl)-5-amino-4-imidazolecarboxamide <=> 5-Amino-4-imidazolecarboxyamide. 1-(5'-Phosphoribosyl)-5-amino-4-imidazolecarboxamide + Diphosphate <=> 5-Amino-4-imidazolecarboxyamide + 5-Phospho-alpha-D-ribose 1-diphosphate (R04378, EC 2.4.2.7). Catalysed by adenine phosphoribosyltransferase: Aprt.
  Hypoxanthine <=> Deoxyinosine. Deoxyinosine + Orthophosphate <=> Hypoxanthine + 2-Deoxy-D-ribose 1-phosphate (R02748, EC 2.4.2.1). Catalysed by purine-nucleoside phosphorylase: 6507491.
  3-Methyl-2-oxobutanoic acid <=> [Dihydrolipoyllysine-residue (2-methylpropanoyl)transferase] S-(2-methylpropanoyl)dihydrolipoyllysine. 3-Methyl-2-oxobutanoic acid + Enzyme N6-(lipoyl)lysine <=> [Dihydrolipoyllysine-residue (2-methylpropanoyl)transferase] S-(2-methylpropanoyl)dihydrolipoyllysine + CO2 (R01701, EC 1.2.4.4). Catalysed by 2-oxoisovalerate dehydrogenase E1 component subunit alpha: BckdhA; 2-oxoisovalerate dehydrogenase E1 component subunit beta: BckdhB.
  2-Oxobutanoate <=> 2-(alpha-Hydroxypropyl)thiamine diphosphate. 2-Oxobutanoate + Thiamin diphosphate <=> 2-(alpha-Hydroxypropyl)thiamine diphosphate + CO2 (R10996, EC 1.2.4.4). Catalysed by 2-oxoisovalerate dehydrogenase E1 component subunit alpha: BckdhA; 2-oxoisovalerate dehydrogenase E1 component subunit beta: BckdhB.
  2-(alpha-Hydroxypropyl)thiamine diphosphate <=> Enzyme N6-(S-propyldihydrolipoyl)lysine. 2-(alpha-Hydroxypropyl)thiamine diphosphate + Enzyme N6-(lipoyl)lysine <=> Enzyme N6-(S-propyldihydrolipoyl)lysine + Thiamin diphosphate (R10997, EC 1.2.4.4). Catalysed by 2-oxoisovalerate dehydrogenase E1 component subunit alpha: BckdhA; 2-oxoisovalerate dehydrogenase E1 component subunit beta: BckdhB.
  (S)-3-Methyl-2-oxopentanoic acid <=> [Dihydrolipoyllysine-residue (2-methylpropanoyl)transferase] S-(2-methylbutanoyl)dihydrolipoyllysine. (S)-3-Methyl-2-oxopentanoic acid + Enzyme N6-(lipoyl)lysine <=> [Dihydrolipoyllysine-residue (2-methylpropanoyl)transferase] S-(2-methylbutanoyl)dihydrolipoyllysine + CO2 (R04225, EC 1.2.4.4). Catalysed by 2-oxoisovalerate dehydrogenase E1 component subunit alpha: BckdhA; 2-oxoisovalerate dehydrogenase E1 component subunit beta: BckdhB.
  (S)-2-Methylbutanoyl-CoA <=> [Dihydrolipoyllysine-residue (2-methylpropanoyl)transferase] S-(2-methylbutanoyl)dihydrolipoyllysine. (S)-2-Methylbutanoyl-CoA + Enzyme N6-(dihydrolipoyl)lysine <=> CoA + [Dihydrolipoyllysine-residue (2-methylpropanoyl)transferase] S-(2-methylbutanoyl)dihydrolipoyllysine (R03174, EC 2.3.1.168). Catalysed by 2-oxoisovalerate dehydrogenase E2 component (dihydrolipoyl transacylase): Dbct.
  D-Fructose <=> D-Fructose 6-phosphate. ATP + D-Fructose <=> ADP + D-Fructose 6-phosphate (R00760, EC 2.7.1.1). Catalysed by hexokinase: 6495471, Hex-t2, Hex-t1, Hex-A.
  D-Fructose 1-phosphate <=> Glycerone phosphate. D-Fructose 1-phosphate <=> Glycerone phosphate + D-Glyceraldehyde (R02568, EC 4.1.2.13). Catalysed by fructose-bisphosphate aldolase, class I: Ald1, 6503425.
  alpha-D-Glucose <=> beta-D-Glucose (R01602, EC 5.1.3.3). Catalysed by aldose 1-epimerase: 6493794, 6507783, 6507785.
  beta-D-Glucose <=> beta-D-Glucose 6-phosphate. ATP + beta-D-Glucose <=> ADP + beta-D-Glucose 6-phosphate (R01600, EC 2.7.1.1). Catalysed by hexokinase: 6495471, Hex-t2, Hex-t1, Hex-A.
  beta-D-Glucose <=> beta-D-Glucose 6-phosphate. beta-D-Glucose + ADP <=> beta-D-Glucose 6-phosphate + AMP (R09086, EC 2.7.1.147). Catalysed by ADP-dependent glucokinase: 6507219.
  CMP <=> Cytidine. CMP + H2O <=> Cytidine + Orthophosphate (R00511, EC 3.1.3.5, 3.1.3.91). Catalysed by 5'-nucleotidase: 6496605, Nt5b; 5'-nucleotidase: veil, 6495970, 6495971, 6495972; 7-methylguanosine nucleotidase: 116654686, cN-IIIB (6494247).
  Cytidine <=> Uridine. Cytidine + H2O <=> Uridine + Ammonia (R01878, EC 3.5.4.5). Catalysed by cytidine deaminase: 6498086, 6498087.
  Malonate <=> Malonyl-CoA. ATP + Malonate + CoA <=> AMP + Diphosphate + Malonyl-CoA (R12300, EC 6.2.1.76, 6.2.1.-). Catalysed by malonyl-CoA/methylmalonyl-CoA synthetase: Acsf3.
  CMP <=> Cytidine. ATP + Cytidine <=> ADP + CMP (R00513, EC 2.7.1.48). Catalysed by uridine kinase: l(2)k01209 (6495961), Uck (6503429).
  CMP <=> Cytidine. UTP + Cytidine <=> UDP + CMP (R00516). Catalysed by uridine kinase: l(2)k01209, Uck.
  CMP <=> Cytidine. GTP + Cytidine <=> GDP + CMP (R00517, EC 2.7.1.48). Catalysed by uridine kinase: l(2)k01209, Uck.
  CMP <=> Cytidine. dATP + Cytidine <=> dADP + CMP (R01548). Catalysed by uridine kinase: l(2)k01209, Uck.
  CMP <=> Cytidine. dGTP + Cytidine <=> dGDP + CMP (R02091). Catalysed by uridine kinase: l(2)k01209, Uck.
  CMP <=> Cytidine. dCTP + Cytidine <=> dCDP + CMP (R02371). Catalysed by uridine kinase: l(2)k01209, Uck.
  CMP <=> Cytidine. dUTP + Cytidine <=> dUDP + CMP (R02372). Catalysed by uridine kinase: l(2)k01209, Uck.
  dUDP <=> dUMP. ATP + dUMP <=> ADP + dUDP (R02098, EC 2.7.4.9). Catalysed by dTMP kinase: 6496048.
  dUMP <=> dCMP. dCMP + H2O <=> dUMP + Ammonia (R01663, EC 3.5.4.12). Catalysed by dCMP deaminase: 6507941.
  D-Proline <=> 1-Pyrroline-2-carboxylate. D-Proline + Oxygen <=> 1-Pyrroline-2-carboxylate + Hydrogen peroxide (R02894, EC 1.4.3.3). Catalysed by D-amino-acid oxidase: Daao2.
  L-Serine <=> L-Cysteine. L-Serine + Hydrogen sulfide <=> L-Cysteine + H2O (R00891, EC 4.2.1.22). Catalysed by cystathionine beta-synthase: 6504383.
  L-Serine <=> 5,10-Methylenetetrahydromethanopterin. L-Serine + 5,6,7,8-Tetrahydromethanopterin <=> 5,10-Methylenetetrahydromethanopterin + Glycine + H2O (R09099, EC 2.1.2.1). Catalysed by glycine hydroxymethyltransferase: Shmt.
  UDP-N-acetyl-alpha-D-glucosamine <=> Chitin. UDP-N-acetyl-alpha-D-glucosamine + Chitin <=> UDP + Chitin (R02335, EC 2.4.1.16). Catalysed by chitin synthase: Chs2 (6493805), kkv (6500499).
  Chitin <=> N-Acetyl-D-glucosamine. Chitin + H2O <=> N-Acetyl-D-glucosamine + Chitin (R01206, EC 3.2.1.14). Catalysed by chitinase: 116654746, Cht7 (6493099), 6495828, 6501387, Cht2 (6507593).
  Chitin <=> Chitobiose. Chitin + H2O <=> Chitobiose + Chitin (R02334, EC 3.2.1.14). Catalysed by chitinase: 116654746, Cht7, 6495828, 6501387, Cht2.
  Chitobiose <=> N-Acetyl-D-glucosamine. Chitobiose + H2O <=> 2 N-Acetyl-D-glucosamine (R00022, EC 3.2.1.52). Catalysed by hexosaminidase: Hexo2, Hexo1.
  Uroporphyrinogen I <=> Coproporphyrinogen I. Uroporphyrinogen I <=> Coproporphyrinogen I + 4 CO2 (R04972, EC 4.1.1.37). Catalysed by uroporphyrinogen decarboxylase: Urod.
  Heme <=> Biliverdin. Heme + 3 [Reduced NADPH---hemoprotein reductase] + 3 Oxygen <=> Biliverdin + CO + Fe2+ + 3 [Oxidized NADPH---hemoprotein reductase] + 3 H2O (R00311, EC 1.14.14.18). Catalysed by heme oxygenase 2: Ho (6501165).
  Heme <=> Cytochrome c. Cytochrome c <=> Apocytochrome c + Heme (R02480, EC 4.4.1.17). Catalysed by cytochrome c heme-lyase: Cchl (6499741).
  Heme <=> Heme O. Heme + H2O + trans,trans-Farnesyl diphosphate <=> Heme O + Diphosphate (R07411, EC 2.5.1.141). Catalysed by heme o synthase: Cox10 (6498571).
  Heme O <=> Heme A. Heme O + H2O + 2 Acceptor <=> Heme A + 2 Reduced acceptor (R07412, EC 1.17.99.9). Catalysed by heme a synthase: 6494908.
  L-Proline <=> Hydroxyproline. L-Proline + 2-Oxoglutarate + Oxygen <=> Hydroxyproline + Succinate + CO2 (R01252, EC 1.14.11.2). Catalysed by prolyl 4-hydroxylase: PH4alphaEFB (6505554), 6505972, 6505973.
  Hydroxyproline <=> L-1-Pyrroline-3-hydroxy-5-carboxylate. Hydroxyproline + NAD+ <=> L-1-Pyrroline-3-hydroxy-5-carboxylate + NADH + H+ (R03291, EC 1.5.1.2). Catalysed by pyrroline-5-carboxylate reductase: P5cr-2, P5cr.
  Hydroxyproline <=> L-1-Pyrroline-3-hydroxy-5-carboxylate. Hydroxyproline + NADP+ <=> L-1-Pyrroline-3-hydroxy-5-carboxylate + NADPH + H+ (R03293, EC 1.5.1.2). Catalysed by pyrroline-5-carboxylate reductase: P5cr-2, P5cr.
  alpha-D-Ribose 1-phosphate <=> D-Ribose 5-phosphate (R01057, EC 5.4.2.2). Catalysed by phosphoglucomutase: Pgm1, Pgm2a.
  UMP <=> Uridine. UMP + H2O <=> Uridine + Orthophosphate (R00963, EC 3.1.3.5). Catalysed by 5'-nucleotidase: 6496605, Nt5b; 5'-nucleotidase: veil, 6495970, 6495971, 6495972.
  UMP <=> Uridine. UTP + Uridine <=> UDP + UMP (R00967). Catalysed by uridine kinase: l(2)k01209, Uck.
  UMP <=> Uridine. GTP + Uridine <=> GDP + UMP (R00968, EC 2.7.1.48). Catalysed by uridine kinase: l(2)k01209, Uck.
  UMP <=> Uridine. ITP + Uridine <=> IDP + UMP (R00970). Catalysed by uridine kinase: l(2)k01209, Uck.
  UMP <=> Uridine. dGTP + Uridine <=> dGDP + UMP (R01880). Catalysed by uridine kinase: l(2)k01209, Uck.
  UMP <=> Uridine. dTTP + Uridine <=> dTDP + UMP (R02097). Catalysed by uridine kinase: l(2)k01209, Uck.
  UMP <=> Uridine. dCTP + Uridine <=> dCDP + UMP (R02327). Catalysed by uridine kinase: l(2)k01209, Uck.
  UMP <=> Uridine. dUTP + Uridine <=> dUDP + UMP (R02332). Catalysed by uridine kinase: l(2)k01209, Uck.
  Riboflavin <=> FMN. FMN + H2O <=> Riboflavin + Orthophosphate (R00548, EC 3.1.3.2). Catalysed by low molecular weight phosphotyrosine protein phosphatase: 6500925; lysosomal acid phosphatase: 6500829.
  Thiamin diphosphate <=> Thiamin triphosphate. Thiamin diphosphate + ADP <=> Thiamin triphosphate + AMP (R11319, EC 2.7.4.3). Catalysed by adenylate kinase: Ak2, 6507622.
  1-Phosphatidyl-D-myo-inositol <=> Inositol 1-phosphate. 1-Phosphatidyl-D-myo-inositol + H2O <=> Inositol 1-phosphate + 1,2-Diacyl-sn-glycerol (R03332, EC 3.1.4.11). Catalysed by phosphatidylinositol phospholipase C, gamma-1: sl; phosphatidylinositol phospholipase C, beta: norpA, Plc21C.
  Inositol 1-phosphate <=> myo-Inositol. Inositol 1-phosphate + H2O <=> myo-Inositol + Orthophosphate (R01185, EC 3.1.3.25). Catalysed by myo-inositol-1(or 4)-monophosphatase: 6493051, 6506736, 6506737, 6506739.
  myo-Inositol + CDP-diacylglycerol <=> 1-Phosphatidyl-D-myo-inositol. CDP-diacylglycerol + myo-Inositol <=> CMP + 1-Phosphatidyl-D-myo-inositol (R01802, EC 2.7.8.11). Catalysed by CDP-diacylglycerol--inositol 3-phosphatidyltransferase: Pis (6504906).
  1-Phosphatidyl-D-myo-inositol <=> 1-Phosphatidyl-1D-myo-inositol 3-phosphate. ATP + 1-Phosphatidyl-D-myo-inositol <=> ADP + 1-Phosphatidyl-1D-myo-inositol 3-phosphate (R03362, EC 2.7.1.137, 2.7.1.154). Catalysed by phosphatidylinositol 3-kinase: Pi3K59F (6495908); phosphatidylinositol-4-phosphate 3-kinase: Pi3K68D (6507145).
  1-Phosphatidyl-D-myo-inositol <=> 1-Phosphatidyl-1D-myo-inositol 3-phosphate. 1-Phosphatidyl-1D-myo-inositol 3-phosphate + H2O <=> 1-Phosphatidyl-D-myo-inositol + Orthophosphate (R03363, EC 3.1.3.67). Catalysed by phosphatidylinositol-3,4,5-trisphosphate 3-phosphatase and dual-specificity protein phosphatase PTEN: Pten (6496952).
  1-Phosphatidyl-D-myo-inositol <=> 1-Phosphatidyl-1D-myo-inositol 4-phosphate. 1-Phosphatidyl-1D-myo-inositol 4-phosphate + H2O <=> 1-Phosphatidyl-D-myo-inositol + Orthophosphate (R11680, EC 3.1.3.-). Catalysed by phosphatidylinositol 4-phosphatase: Sac1 (6507075); phosphatidylinositol 4-phosphatase: sp3 (6501376).
  1-Phosphatidyl-1D-myo-inositol 4-phosphate <=> 1-Phosphatidyl-D-myo-inositol 4,5-bisphosphate. 1-Phosphatidyl-D-myo-inositol 4,5-bisphosphate + H2O <=> 1-Phosphatidyl-1D-myo-inositol 4-phosphate + Orthophosphate (R04404, EC 3.1.3.36). Catalysed by inositol polyphosphate 5-phosphatase INPP5E: INPP5E (26514359); synaptojanin: Synj (26514046).
  1-Phosphatidyl-1D-myo-inositol 4-phosphate <=> 1-Phosphatidyl-1D-myo-inositol 3,4-bisphosphate. ATP + 1-Phosphatidyl-1D-myo-inositol 4-phosphate <=> ADP + 1-Phosphatidyl-1D-myo-inositol 3,4-bisphosphate (R05795, EC 2.7.1.154). Catalysed by phosphatidylinositol-4-phosphate 3-kinase: Pi3K68D.
  1-Phosphatidyl-1D-myo-inositol 3,4-bisphosphate <=> 1-Phosphatidyl-1D-myo-inositol 3-phosphate. 1-Phosphatidyl-1D-myo-inositol 3,4-bisphosphate + H2O <=> 1-Phosphatidyl-1D-myo-inositol 3-phosphate + Orthophosphate (R07299, EC 3.1.3.66). Catalysed by inositol polyphosphate-4-phosphatase: 6498791.
  (GlcN)1 (Ino(acyl)-P)1 (Man)3 (EtN)1 (P)1 <=> (GlcN)1 (Ino(acyl)-P)1 (Man)4 (EtN)1 (P)1. Dolichyl phosphate D-mannose + G00149 <=> Dolichyl phosphate + G00140 (R07129, EC 2.4.1.-). Catalysed by GPI mannosyltransferase 4: 6496448.
  (GlcN)1 (Ino(acyl)-P)1 (Man)4 (EtN)1 (P)1 <=> (GlcN)1 (Ino(acyl)-P)1 (Man)4 (EtN)2 (P)2. Phosphatidylethanolamine + G00140 <=> 1,2-Diacyl-sn-glycerol + G00141 (R05923, EC 2.7.-.-). Catalysed by GPI ethanolamine phosphate transferase 2/3 subunit F: PIG-F; GPI ethanolamine phosphate transferase 3 subunit O: PIG-O.
  (GlcN)1 (Ino(acyl)-P)1 (Man)4 (EtN)2 (P)2 <=> (GlcN)1 (Ino(acyl)-P)1 (Man)4 (EtN)3 (P)3. Phosphatidylethanolamine + G00141 <=> 1,2-Diacyl-sn-glycerol + G00151 (R05924, EC 2.7.-.-). Catalysed by GPI ethanolamine phosphate transferase 2/3 subunit F: PIG-F; ethanolamine phosphate transferase 2 subunit G: PIG-G.
  2-Polyprenyl-6-methoxyphenol <=> 2-Polyprenyl-6-methoxy-1,4-benzoquinone. 2-Polyprenyl-6-methoxyphenol + Oxygen <=> 2-Polyprenyl-6-methoxy-1,4-benzoquinone + H2O (R08773, EC 1.14.13.-). Catalysed by 4-hydroxy-3-polyprenylbenzoate 5-hydroxylase / 2-methoxy-6-polyprenylphenol 4-hydroxylase: Coq6.
  2-Polyprenyl-6-methoxy-1,4-benzoquinone <=> 2-Polyprenyl-3-methyl-6-methoxy-1,4-benzoquinone. 2-Polyprenyl-6-methoxy-1,4-benzoquinone + S-Adenosyl-L-methionine <=> 2-Polyprenyl-3-methyl-6-methoxy-1,4-benzoquinone + S-Adenosyl-L-homocysteine (R08774). Catalysed by 2-methoxy-6-polyprenyl-1,4-benzoquinol methylase: Coq5.
  2-Polyprenyl-3-methyl-6-methoxy-1,4-benzoquinone <=> 2-Polyprenyl-3-methyl-5-hydroxy-6-methoxy-1,4-benzoquinone. 2-Polyprenyl-3-methyl-6-methoxy-1,4-benzoquinone + Reduced acceptor + Oxygen <=> 2-Polyprenyl-3-methyl-5-hydroxy-6-methoxy-1,4-benzoquinone + Acceptor + H2O (R08775, EC 1.14.13.-). Catalysed by 3-demethoxyubiquinol 3-hydroxylase: Coq7.
  L-Homocysteine <=> L-Methionine. S-Methyl-L-methionine + L-Homocysteine <=> 2 L-Methionine (R11063, EC 2.1.1.10). Catalysed by homocysteine S-methyltransferase: 6497469.
  Sucrose <=> D-Glucose + D-Fructose. Sucrose + H2O <=> D-Fructose + D-Glucose (R00801, EC 3.2.1.20). Catalysed by alpha-glucosidase: 6495211, 6495212, 6495434, 6495435, 6504281, 6504282.
  alpha,alpha-Trehalose <=> D-Glucose. alpha,alpha-Trehalose + H2O <=> 2 D-Glucose (R00010, EC 3.2.1.28). Catalysed by alpha,alpha-trehalase: 6494789.
  UDP-glucose <=> alpha,alpha'-Trehalose 6-phosphate. UDP-glucose + alpha-D-Glucose 6-phosphate <=> UDP + alpha,alpha'-Trehalose 6-phosphate (R02737, EC 2.4.1.15). Catalysed by trehalose 6-phosphate synthase/phosphatase: Tps1 (6503831).
  alpha,alpha'-Trehalose 6-phosphate <=> alpha,alpha-Trehalose. alpha,alpha'-Trehalose 6-phosphate + H2O <=> alpha,alpha-Trehalose + Orthophosphate (R02778, EC 3.1.3.12). Catalysed by trehalose 6-phosphate phosphatase: 6498661, 6498662; trehalose 6-phosphate synthase/phosphatase: Tps1.
  UDP-glucuronate <=> D-Glucuronate. UDP-glucuronate + H2O <=> UDP + D-Glucuronate (R08615, EC 2.4.1.17). Catalysed by glucuronosyltransferase: 26514669, 26515374, Ugt316A1, 6494972, 6494973, 6494974, 6494975, 6494976, 6494977, Ugt317A1, Ugt37B1, Ugt301D1, Ugt36A1, Ugt37C2, 6498175, 6498176, 6498177, 6498178, Ugt36F1, 6498228, 6498353, 6498552, 6498553, Ugt49B2, Ugt35C1, Ugt303A1, Ugt304A1, Ugt35A1, 6501039, Ugt302K1, Ugt35B1, Ugt307A1.
  D-Glucuronolactone <=> D-Glucarate. D-Glucuronolactone + NAD+ + 2 H2O <=> D-Glucarate + NADH + H+ (R02957, EC 1.2.1.3). Catalysed by aldehyde dehydrogenase (NAD+): Aldh, 6505615; aldehyde dehydrogenase family 7 member A1: Aldh7A1.
  L-Arabitol <=> L-Arabinose. L-Arabitol + NAD+ <=> L-Arabinose + NADH + H+ (R01758, EC 1.1.1.21). Catalysed by aldehyde reductase: 6493122, 6496626, 6506650, 6507162, Akr1B (6507163).
  L-Arabitol <=> L-Arabinose. L-Arabitol + NADP+ <=> L-Arabinose + NADPH + H+ (R01759, EC 1.1.1.21). Catalysed by aldehyde reductase: 6493122, 6496626, 6506650, 6507162, Akr1B.
  (GlcNAc)3 (Man)3 (Asn)1 <=> (GlcNAc)3 (LFuc)1 (Man)3 (Asn)1. GDP-L-fucose + G00014 <=> GDP + G10770 (R09319, EC 2.4.1.68). Catalysed by glycoprotein 6-alpha-L-fucosyltransferase: FucT6.
  (Gal)1 (GlcNAc)3 (LFuc)1 (Man)3 (Asn)1 <=> (Gal)1 (GlcNAc)2 (LFuc)1 (Man)3 (Asn)1. G13057 + H2O <=> N-Acetyl-D-glucosamine + G13058 (R09323, EC 3.2.1.52). Catalysed by hexosaminidase: 6501284.
  (GlcNAc)3 (LFuc)1 (Man)3 (Asn)1 <=> (GlcNAc)3 (LFuc)2 (Man)3. GDP-L-fucose + G10770 <=> GDP + G05477 (R11318, EC 2.4.1.214). Catalysed by glycoprotein 3-alpha-L-fucosyltransferase: FucTA (6506328).
  (GlcNAc)3 (LFuc)2 (Man)3 <=> (GlcNAc)2 (LFuc)2 (Man)3 (Asn)1. G05477 + H2O <=> G10920 + N-Acetyl-D-glucosamine (R11317, EC 3.2.1.52). Catalysed by beta-hexosaminidase Fdl: 6495298.
  (GlcNAc)4 (Man)3 (Xyl)1 (Asn)1 <=> (GlcNAc)4 (LFuc)1 (Man)3 (Xyl)1 (Asn)1. GDP-L-fucose + G00179 <=> GDP + G13056 (R09318, EC 2.4.1.214). Catalysed by glycoprotein 3-alpha-L-fucosyltransferase: FucTA.
  Indole-3-acetaldehyde <=> Indole-3-acetate. Indole-3-acetaldehyde + NAD+ + H2O <=> Indole-3-acetate + NADH + H+ (R02678, EC 1.2.1.3). Catalysed by aldehyde dehydrogenase (NAD+): Aldh, 6505615; aldehyde dehydrogenase family 7 member A1: Aldh7A1.
  3,4-Dihydroxy-L-phenylalanine <=> 3,4-Dihydroxyphenylacetaldehyde. 3,4-Dihydroxy-L-phenylalanine + Oxygen + H2O <=> 3,4-Dihydroxyphenylacetaldehyde + CO2 + Ammonia + Hydrogen peroxide (R11916, EC 4.1.1.107). Catalysed by 3,4-dihydroxyphenylacetaldehyde synthase: amd (6497523).
  Formylanthranilate <=> Anthranilate. Formylanthranilate + H2O <=> Formate + Anthranilate (R00988, EC 3.5.1.9). Catalysed by arylformamidase: 6498510.
  L-Kynurenine <=> 4-(2-Aminophenyl)-2,4-dioxobutanoate. L-Kynurenine + 2-Oxoglutarate <=> 4-(2-Aminophenyl)-2,4-dioxobutanoate + L-Glutamate (R01956, EC 2.6.1.7). Catalysed by kynurenine---oxoglutarate transaminase / cysteine-S-conjugate beta-lyase / glutamine---phenylpyruvate transaminase: Kyat.
  3-Hydroxyanthranilate <=> Cinnavalininate. 2 3-Hydroxyanthranilate + 4 Oxygen <=> Cinnavalininate + 2 Superoxide + 2 Hydrogen peroxide + 2 H+ (R02670, EC 1.11.1.6). Catalysed by catalase: 6498348, 6506282.
  Nicotinate D-ribonucleotide <=> Nicotinate. Nicotinate D-ribonucleotide + Diphosphate + ADP + Orthophosphate <=> Nicotinate + 5-Phospho-alpha-D-ribose 1-diphosphate + ATP + H2O + H+ (R01724, EC 6.3.4.21). Catalysed by nicotinate phosphoribosyltransferase: Naprt (6507187).
  Nicotinate D-ribonucleotide <=> Nicotinate D-ribonucleoside. Nicotinate D-ribonucleotide + H2O <=> Nicotinate D-ribonucleoside + Orthophosphate (R03346, EC 3.1.3.5). Catalysed by 5'-nucleotidase: 6496605, Nt5b; 5'-nucleotidase: veil, 6495970, 6495971, 6495972.
  Nicotinate D-ribonucleoside <=> Nicotinate. Nicotinate D-ribonucleoside + Orthophosphate <=> Nicotinate + alpha-D-Ribose 1-phosphate + H+ (R02295, EC 2.4.2.1). Catalysed by purine-nucleoside phosphorylase: 6507491.
  NAD+ <=> Nicotinamide. NAD+ + H2O <=> Nicotinamide + ADP-ribose (R00102, EC 3.2.2.6). Catalysed by NAD(+) hydrolase SARM1: Sarm (6506590).
  NAD+ <=> NADP+. ATP + NAD+ <=> ADP + NADP+ (R00104, EC 2.7.1.23). Catalysed by NAD+ kinase: Nadk1b (6494040), Nadk1a (6494042), Nadk2 (6495559).
  NAD+ <=> Nicotinamide. NAD+ + Histone N6-acetyl-L-lysine + H2O <=> Nicotinamide + Histone-L-lysine + O-Acetyl-ADP-ribose + H+ (R10633, EC 2.3.1.286). Catalysed by NAD-dependent protein deacetylase/lipoamidase sirtuin 4: Sirt4 (6503601); NAD-dependent protein deacetylase sirtuin 6: Sirt6 (6500315); NAD-dependent protein deacetylase sirtuin 7: Sirt7 (6499072).
  NAD+ <=> Nicotinamide. NAD+ + Protein N6-acetyl-L-lysine + H2O <=> Nicotinamide + Protein lysine + O-Acetyl-ADP-ribose + H+ (R10634, EC 2.3.1.286). Catalysed by NAD-dependent protein deacetylase/lipoamidase sirtuin 4: Sirt4; NAD-dependent protein deacetylase sirtuin 6: Sirt6; NAD-dependent protein deacetylase sirtuin 7: Sirt7.
  dGDP <=> dGTP. dGTP + Pyruvate <=> dGDP + Phosphoenolpyruvate (R01858, EC 2.7.1.40). Catalysed by pyruvate kinase: 6497797, 6501213, 6506939.
  dGDP <=> dGMP. ATP + dGMP <=> ADP + dGDP (R02090, EC 2.7.4.8). Catalysed by guanylate kinase: 6493477.
  Links Enzyme N6-(lipoyl)lysine + 4-Methyl-2-oxopentanoate and [Dihydrolipoyllysine-residue (2-methylpropanoyl)transferase] S-(3-methylbutanoyl)dihydrolipoyllysine. 4-Methyl-2-oxopentanoate + Enzyme N6-(lipoyl)lysine <=> [Dihydrolipoyllysine-residue (2-methylpropanoyl)transferase] S-(3-methylbutanoyl)dihydrolipoyllysine + CO2 (R01702, EC 1.2.4.4). Catalysed by 2-oxoisovalerate dehydrogenase E1 component subunit alpha: BckdhA; 2-oxoisovalerate dehydrogenase E1 component subunit beta: BckdhB.
  L-Arginine <=> N(omega)-Hydroxyarginine. L-Arginine + Oxygen + NADPH + H+ <=> N(omega)-Hydroxyarginine + NADP+ + H2O (R00558, EC 1.14.13.39). Catalysed by nitric-oxide synthase, brain: Nos (6496893).
  N(omega)-Hydroxyarginine <=> Nitric oxide. NADPH + 2 N(omega)-Hydroxyarginine + 2 Oxygen + H+ <=> NADP+ + 2 Nitric oxide + 2 L-Citrulline + 2 H2O (R00111, EC 1.14.13.39). Catalysed by nitric-oxide synthase, brain: Nos.
  4-Aminobutanoate <=> Homocarnosine. Homocarnosine + H2O <=> 4-Aminobutanoate + L-Histidine (R01992, EC 3.4.13.18). Catalysed by cytosolic nonspecific dipeptidase: Cndp2.
  D-Arginine <=> 5-Guanidino-2-oxopentanoate. D-Arginine + H2O + Oxygen <=> 5-Guanidino-2-oxopentanoate + Ammonia + Hydrogen peroxide (R02923, EC 1.4.3.3). Catalysed by D-amino-acid oxidase: Daao2.
  L-Citrulline <=> L-Arginine. 2 L-Arginine + 4 Oxygen + 3 NADPH + 3 H+ <=> 2 Nitric oxide + 2 L-Citrulline + 3 NADP+ + 4 H2O (R00557, EC 1.14.13.39). Catalysed by nitric-oxide synthase, brain: Nos.
  Pyridoxal phosphate <=> Pyridoxamine phosphate. Pyridoxamine phosphate + H2O + Oxygen <=> Pyridoxal phosphate + Ammonia + Hydrogen peroxide (R00277, EC 1.4.3.5). Catalysed by pyridoxamine 5'-phosphate oxidase: 6499656.
  Pyridoxamine phosphate <=> Pyridoxamine. ATP + Pyridoxamine <=> ADP + Pyridoxamine phosphate (R02493, EC 2.7.1.35). Catalysed by pyridoxine kinase: 6493552.
  Pyridoxamine phosphate <=> Pyridoxamine. Pyridoxamine + Orthophosphate <=> Pyridoxamine phosphate + H2O (R02494, EC 3.1.3.74). Catalysed by pyridoxal phosphate phosphatase PHOSPHO2: 6503123.
  D-Glucono-1,5-lactone <=> D-Glucose. D-Glucose + Quinone <=> D-Glucono-1,5-lactone + Hydroquinone (R00305, EC 1.1.5.9). Catalysed by glucose 1-dehydrogenase (FAD, quinone): Gld (6500095), 6502183.
  Androstenedione <=> 5alpha-Androstane-3,17-dione. 5alpha-Androstane-3,17-dione + NADP+ <=> Androstenedione + NADPH + H+ (R10242, EC 1.3.1.22). Catalysed by 3-oxo-5-alpha-steroid 4-dehydrogenase 3 / polyprenol reductase: 6497453.
  Androsterone <=> Androsterone glucuronide. Androsterone + UDP-glucuronate <=> Androsterone glucuronide + UDP (R02478, EC 2.4.1.17). Catalysed by glucuronosyltransferase: 26514669, 26515374, Ugt316A1, 6494972, 6494973, 6494974, 6494975, 6494976, 6494977, Ugt317A1, Ugt37B1, Ugt301D1, Ugt36A1, Ugt37C2, 6498175, 6498176, 6498177, 6498178, Ugt36F1, 6498228, 6498353, 6498552, 6498553, Ugt49B2, Ugt35C1, Ugt303A1, Ugt304A1, Ugt35A1, 6501039, Ugt302K1, Ugt35B1, Ugt307A1.
  Estrone <=> Estradiol-17beta. Estradiol-17beta + NAD+ <=> Estrone + NADH + H+ (R02352, EC 1.1.1.62). Catalysed by 17beta-estradiol 17-dehydrogenase / very-long-chain 3-oxoacyl-CoA reductase: spidey (6503875); 17beta-estradiol 17-dehydrogenase / 3alpha(17beta)-hydroxysteroid dehydrogenase (NAD+) / 3-oxoacyl-[acyl-carrier protein] reductase alpha subunit: 6505129.
  Estriol <=> 16alpha-Hydroxyestrone. Estriol + NAD+ <=> 16alpha-Hydroxyestrone + NADH + H+ (R04681, EC 1.1.1.62). Catalysed by 17beta-estradiol 17-dehydrogenase / very-long-chain 3-oxoacyl-CoA reductase: spidey; 17beta-estradiol 17-dehydrogenase / 3alpha(17beta)-hydroxysteroid dehydrogenase (NAD+) / 3-oxoacyl-[acyl-carrier protein] reductase alpha subunit: 6505129.
  Estriol <=> 16alpha-Hydroxyestrone. Estriol + NADP+ <=> 16alpha-Hydroxyestrone + NADPH + H+ (R04682, EC 1.1.1.62). Catalysed by 17beta-estradiol 17-dehydrogenase / very-long-chain 3-oxoacyl-CoA reductase: spidey; 17beta-estradiol 17-dehydrogenase / 3alpha(17beta)-hydroxysteroid dehydrogenase (NAD+) / 3-oxoacyl-[acyl-carrier protein] reductase alpha subunit: 6505129.
  Estrone <=> Estradiol-17beta. Estradiol-17beta + NADP+ <=> Estrone + NADPH + H+ (R02353, EC 1.1.1.62). Catalysed by 17beta-estradiol 17-dehydrogenase / very-long-chain 3-oxoacyl-CoA reductase: spidey; 17beta-estradiol 17-dehydrogenase / 3alpha(17beta)-hydroxysteroid dehydrogenase (NAD+) / 3-oxoacyl-[acyl-carrier protein] reductase alpha subunit: 6505129.
  Thymidine <=> dTMP. ATP + Thymidine <=> ADP + dTMP (R01567, EC 2.7.1.145). Catalysed by deoxynucleoside kinase: 6505870.
  Thymidine <=> dTMP. dTMP + H2O <=> Thymidine + Orthophosphate (R01569, EC 3.1.3.5). Catalysed by 5'-nucleotidase: 6496605, Nt5b; 5'-nucleotidase: veil, 6495970, 6495971, 6495972.
  Biotin <=> Biotinyl-5'-AMP. ATP + Biotin <=> Diphosphate + Biotinyl-5'-AMP (R01074, EC 6.3.4.10, 6.3.4.11, 6.3.4.15, 6.3.4.9). Catalysed by biotin---protein ligase: Hcs (6500040).
  Biotinyl-5'-AMP <=> Holo-[carboxylase]. Biotinyl-5'-AMP + Apo-[carboxylase] <=> AMP + Holo-[carboxylase] (R05145, EC 6.3.4.10, 6.3.4.11, 6.3.4.15, 6.3.4.9). Catalysed by biotin---protein ligase: Hcs.
  HCO3- <=> CO2. HCO3- + H+ <=> CO2 + H2O (R10092, EC 4.2.1.1). Catalysed by carbonic anhydrase: CAH1 (6497085), 6500560, CAH3 (6501920), CAH9 (6505601); carbonic anhydrase: CAHbeta (6500477).
  Starch <=> Dextrin. Starch <=> Dextrin + Maltose (R02112, EC 3.2.1.1). Catalysed by alpha-amylase: 116656191, 116656193, 26515084, 6492910, 6492912, 6501610, 6505843.
  Maltodextrin <=> Maltose. Maltodextrin + H2O <=> Maltose (R11262, EC 3.2.1.1). Catalysed by alpha-amylase: 116656191, 116656193, 26515084, 6492910, 6492912, 6501610, 6505843.
  Maltose <=> D-Glucose. Maltose + H2O <=> 2 D-Glucose (R00028, EC 3.2.1.20). Catalysed by alpha-glucosidase: 6495211, 6495212, 6495434, 6495435, 6504281, 6504282.
  S-Adenosyl-L-homocysteine <=> S-Adenosyl-L-methionine. S-Adenosyl-L-methionine + Glycine <=> S-Adenosyl-L-homocysteine + Sarcosine (R00367, EC 2.1.1.20). Catalysed by glycine N-methyltransferase: 6499903.

The pathway described above: Metabolic pathways - Drosophila ananassae
KEGG pathway dan01100
